S27_minglc_871_04-11-2021 (andreas-wagner-uzh/community-assembly-2022): Folate biosynthesis
Organism: an organism or community that the file does not name
5 reactions.
The model file names no subsystems; reactions are grouped by the subsystem or pathway that their identifiers have in BiGG, VMH, KEGG or MetaCyc, so a group may be only a fragment of its pathway.

1. NADH:6,7-dihydropteridine oxidoreductase (R01793)
   NADH + H+ + Dihydrobiopterin <=> NAD + Tetrahydrobiopterin  (cytosol)

2. 2-Amino-4-hydroxy-6-(erythro-1,2,3-trihydroxypropyl) (R04620)
   3 H2O + ahdt => 3 Phosphate + dhnpt  (cytosol)

3. 2-Amino-4-hydroxy-6-(D-erythro-1,2,3-trihydroxypropyl)-7,8- (R03504)
   dhnpt => gcald + 6-hydroxymethyl dihydropterin  (cytosol)

4. 2-Amino-4-hydroxy-6-hydroxymethyl-7,8-dihydropteridine:4- (R03066)
   4abz + 6-hydroxymethyl dihydropterin => H2O + dhpt  (cytosol)

5. ATP:2-amino-4-hydroxy-6-hydroxymethyl-7,8-dihydropteridine (R03503)
   ATP + 6-hydroxymethyl dihydropterin => AMP + 2-Amino-4-hydroxy-6-hydroxymethyl-7-8-dihydropteridinediphosphate  (cytosol)